One subsystem of Synechocystis sp. PCC 6803 (matthiaskoenig/cy3sbml), a genome-scale metabolic model of Synechocystis sp. PCC 6803: 5 reactions and 2 genes.

reaction | equation | compartment | EC | gene rule | PMID
Pyridoxine 5'-phosphate synthase | 1-deoxy-D-xylulose 5-phosphate + NAD+ + O-Phospho-4-hydroxy-L-threonine => CO2 + 2 H2O + H+ + NADH + Pyridoxine 5'-phosphate + Phosphate | cytosol | - | pdxA | -
Pyridoxine 5'-phosphate oxidase | O2 + Pyridoxine 5'-phosphate <=> Hydrogen peroxide + Pyridoxal 5'-phosphate | cytosol | 1.4.3.5 | pdxH | -
Pyridoxamine 5'-phosphate oxidase | H2O + O2 + Pyridoxamine 5'-phosphate => Hydrogen peroxide + Ammonium + Pyridoxal 5'-phosphate | cytosol | 1.4.3.5 | pdxH | -
Pyridoxine oxidase | O2 + Pyridoxine <=> Hydrogen peroxide + Pyridoxal | cytosol | 1.1.3.12, 1.4.3.5 | pdxH | -
Pyridoxal oxidase | 2 H2O + Ammonium + 0.5 O2 + Pyridoxal <=> 2 Hydrogen peroxide + Pyridoxamine | cytosol | 1.4.3.5 | pdxH | -

Subsystem: Vitamin B6 metabolism